Cardiolipin Biosynthesis CL(20:2(11Z,14Z)/16:0/18:2(9Z,12Z)/22:5(7Z,10Z,13Z,16Z,19Z)) (SMP0220692)

Organism: Homo sapiens
Category: Metabolite Pathway / Metabolic

Description
Cardiolipin (CL) is an important component of the inner mitochondrial membrane where it constitutes about 20% of the total lipid composition. It is essential for the optimal function of numerous enzymes that are involved in mitochondrial energy metabolism (Wikipedia). Cardiolipin biosynthesis occurs mainly in the mitochondria, but there also exists an alternative synthesis route for CDP-diacylglycerol that takes place in the endoplasmic reticulum. This second route may supplement this pathway. All membrane-localized enzymes are coloured dark green in the image. First, dihydroxyacetone phosphate (or glycerone phosphate) from glycolysis is used by the cytosolic enzyme glycerol-3-phosphate dehydrogenase [NAD(+)] to synthesize sn-glycerol 3-phosphate. Second, the mitochondrial outer membrane enzyme glycerol-3-phosphate acyltransferase esterifies an acyl-group to the sn-1 position of sn-glycerol 3-phosphate to form 1-acyl-sn-glycerol 3-phosphate (lysophosphatidic acid or LPA). Third, the enzyme 1-acyl-sn-glycerol-3-phosphate acyltransferase converts LPA into phosphatidic acid (PA or 1,2-diacyl-sn-glycerol 3-phosphate) by esterifying an acyl-group to the sn-2 position of the glycerol backbone. PA is then transferred to the inner mitochondrial membrane to continue cardiolipin synthesis. Fourth, magnesium-dependent phosphatidate cytidylyltransferase catalyzes the conversion of PA into CDP-diacylglycerol. Fifth, CDP-diacylglycerol--glycerol-3-phosphate 3-phosphatidyltransferase synthesizes phosphatidylglycerophosphate (PGP). Sixth, phosphatidylglycerophosphatase and protein-tyrosine phosphatase dephosphorylates PGP to form phosphatidylglycerol (PG). Last, cardiolipin synthase catalyzes the synthesis of cardiolipin by transferring a phosphatidyl group from a second CDP-diacylglycerol to PG. It requires a divalent metal cation cofactor.

Proteins
Glycerol-3-phosphate dehydrogenase [NAD(+)], cytoplasmic (GPD1, P21695); 1-Acyl-sn-glycerol-3-phosphate acyltransferase epsilon (AGPAT5, Q9NUQ2); Phosphatidate cytidylyltransferase 2 (CDS2, O95674); CDP-diacylglycerol--glycerol-3-phosphate 3-phosphatidyltransferase, mitochondrial (PGS1, Q32NB8); Phosphatidylglycerophosphatase and protein-tyrosine phosphatase 1 (PTPMT1, Q8WUK0); Cardiolipin synthase (CRLS1, Q9UJA2); Glycerol-3-phosphate acyltransferase

Genes in the diagram
GPAM

Metabolites
CDP-DG(18:2(9Z,12Z)/22:5(7Z,10Z,13Z,16Z,19Z)); Coenzyme A; Cytidine monophosphate; Cytidine triphosphate; Dihydroxyacetone phosphate; Eicosadienoyl-CoA; Glycerol 3-phosphate; Hydrogen Ion; LysoPA(20:2(11Z,14Z)/0:0); NAD; NADH; PA(20:2(11Z,14Z)/16:0); PG(16:0/16:0); Phosphate; Pyrophosphate; Water

Reactions among these elements
1. Dihydroxyacetone phosphate + NADH => Glycerol 3-phosphate + NAD; catalysed by Glycerol-3-phosphate dehydrogenase [NAD(+)], cytoplasmic (GPD1)
2. Eicosadienoyl-CoA + Glycerol 3-phosphate => Coenzyme A + LysoPA(20:2(11Z,14Z)/0:0); catalysed by Glycerol-3-phosphate acyltransferase (GPAM)

References
PMID 16678169, PMID 21173190, PMID 22409430, PMID 16460752, PMID 24549054, PMID 7772607, PMID 14702039, PMID 17974005